One subsystem of AGORA2 Salmonella enterica subsp enterica serovar Newport str Shandong 3, a genome-scale metabolic model of Salmonella enterica subsp enterica serovar Newport str Shandong 3, version 2.01: 13 reactions and 36 genes.

1. 2-Hydroxy-3-oxoadipate glyoxylate-lyase (carboxylating)
   2-Hydroxy-3-oxoadipate + CO2 <-> 2-Oxoglutarate + glyoxylate + H+  (cytosol)
   Genes: G207_RS38010

2. glyoxalate carboligase, EC 4.1.1.47
   2 glyoxylate + H+ -> 2-Hydroxy-3-oxopropanoate + CO2  (cytosol)
   Genes: WP_001096868.1 or G207_RS40810
   MetaNetX MNXR2736

3. hydroxypyruvate isomerase, EC 5.3.1.22
   3-hydroxypyruvate <-> 2-Hydroxy-3-oxopropanoate  (cytosol)
   Genes: WP_001136888.1 or G207_RS40815 or G207_RS31595 or WP_000943590.1
   MetaNetX MNXR3014

4. tartronate semialdehyde reductase irreversible
   2-Hydroxy-3-oxopropanoate + H+ + NADH -> D-glycerate + NAD+  (cytosol)
   Genes: (WP_001750225.1 or G207_RS40820 or WP_000178106.1 or G207_RS33280) or (WP_001750225.1 or G207_RS40820 or G207_RS33280 or WP_000178106.1)

5. Glycerate Kinase, EC 2.7.1.165, 2.7.1.31
   ATP + D-glycerate -> D-Glycerate 2-phosphate + ADP + H+  (cytosol)
   Genes: G207_RS38640 or G207_RS27115
   KEGG R08572; MetaNetX MNXR100329

6. tartronate semialdehyde reductase, NADP, EC 1.1.1.60
   2-Hydroxy-3-oxopropanoate + H+ + NADPH <-> D-glycerate + NADP+  (cytosol)
   Genes: (WP_000178106.1 or G207_RS33280 or G207_RS40820 or WP_001750225.1) or (G207_RS33280 or WP_000178106.1 or G207_RS40820 or WP_001750225.1)
   MetaNetX MNXR6034

7. Glyoxylate Oxidase
   glyoxylate + H2O + NAD+ -> 2 H+ + NADH + oxalate(2-)  (cytosol)
   Genes: WP_001097680.1 or G207_RS32695 or WP_000183988.1 or WP_000153505.1
   MetaNetX MNXR100304

8. Glyoxylate synthase, reversible, EC 2.3.3.9
   CoA + H+ + L-malate <-> Acetyl-CoA + glyoxylate + H2O  (cytosol)
   Genes: 1275977.3.2050_44.peg
   MetaNetX MNXR3388

9. formamidase, EC 3.5.1.49
   Formamide + H2O -> Formate + Ammonium  (cytosol)

10. Formate Dehydrogenase, EC 1.2.1.2
   Formate + NAD+ -> CO2 + NADH  (cytosol)
   Genes: G207_RS26570 or (G207_RS0123260 or G207_RS0123265) or G207_RS26565 or (G207_RS43120 or G207_RS43115) or G207_RS43105 or G207_RS43110 or G207_RS43125
   Rhea 15988; KEGG R00519; MetaNetX MNXR99475

11. lacaldehyde reductase (S-propane-1,2-diol forming), EC 1.1.1.77
   H+ + (S)-lactaldehyde + NADH <-> (S)-propane-1,2-diol + NAD+  (cytosol)
   Genes: (WP_000013570.1 or WP_000009249.1 or G207_RS31910) or (WP_000013570.1 or G207_RS31910 or WP_000009249.1)
   Rhea 15936; KEGG R02258; MetaNetX MNXR95714

12. Phosphoglycolate Phosphatase, EC 3.1.3.18
   2-phosphonatoglycolate(3-) + H2O -> glycolate + phosphate  (cytosol)
   Genes: WP_000359651.1 or G207_RS37555
   MetaNetX MNXR4193

13. L(+)-tartrate dehydratase, EC 4.2.1.32
   L-tartrate -> H2O + Oxaloacetate  (cytosol)
   Genes: G207_RS46000 or (G207_RS45995 or G207_RS30290 or G207_RS47245)
   MetaNetX MNXR8544

Genes: G207_RS38010, G207_RS26570, G207_RS0123260, G207_RS0123265, G207_RS26565, G207_RS43120, G207_RS43115, G207_RS43105, G207_RS43110, G207_RS43125, WP_001096868.1, G207_RS40810, WP_001097680.1, G207_RS32695, WP_000183988.1, WP_000153505.1, 1275977.3.2050_44.peg, G207_RS38640, G207_RS27115, WP_001136888.1, G207_RS40815, G207_RS31595, WP_000943590.1, WP_000013570.1, WP_000009249.1, G207_RS31910, WP_000359651.1, G207_RS37555, G207_RS46000, G207_RS45995, G207_RS30290, G207_RS47245, WP_001750225.1, G207_RS40820, WP_000178106.1, G207_RS33280

Subsystem: Glyoxylate and dicarboxylate metabolism